One subsystem of Path2Models BMID000000141144, a genome-scale metabolic model of Pseudomonas fluorescens (strain Pf0-1): 24 reactions and 32 genes.
The model assigns no subsystems; reactions are grouped by the KEGG pathway of their KEGG reaction, so a group may be only a fragment of its pathway. Arrows are two-way because the pipeline did not curate directions.

1. alpha-D-Glucose 6-phosphate ketol-isomerase, EC 5.3.1.9
   beta-D-fructofuranose 6-phosphate(2-) <-> alpha-D-glucose 6-phosphate(2-)  (intracellular)
   Genes: Pfl01_4813 or MetaCyc_GJBD_4888_MONOMER
   KEGG R02740

2. alpha-D-Glucose 1-phosphate 1,6-phosphomutase, EC 5.4.2.10, 5.4.2.2, 5.4.2.5, 5.4.2.6, 5.4.2.8
   alpha-D-glucose 6-phosphate(2-) <-> alpha-D-glucose 1-phosphate(2-)  (intracellular)
   Genes: Pfl01_2670 or Pfl01_5542 or MetaCyc_GJBD_2716_MONOMER
   KEGG R00959

3. UTP:alpha-D-glucose-1-phosphate uridylyltransferase, EC 2.7.7.9
   H(+) + diphosphate(3-) + UDP-D-glucose(2-) <-> H(+) + UTP (3-) + alpha-D-glucose 1-phosphate(2-)  (intracellular)
   Genes: Pfl01_2929 or Pfl01_3835 or MetaCyc_GJBD_2975_MONOMER or MetaCyc_GJBD_3885_MONOMER
   KEGG R00289

4. UDP-glucose glucophosphohydrolase, EC 3.6.1.45, 3.6.1.8, 3.6.1.9
   H2O + UDP-D-glucose(2-) <-> 2 H(+) + UMP(2-) + alpha-D-glucose 1-phosphate(2-)  (intracellular)
   Genes: Pfl01_4216
   KEGG R00287

5. CTP:alpha-D-glucose-1-phosphate cytidylyltransferase, EC 2.7.7.33
   H(+) + diphosphate(3-) + CDP-D-glucose(2-) <-> H(+) + CTP(3-) + alpha-D-glucose 1-phosphate(2-)  (intracellular)
   Genes: Pfl01_1510
   KEGG R00956

6. 1,4-alpha-D-Glucan:orthophosphate alpha-D-glucosyltransferase, EC 2.4.1.1
   linear maltodextrin + alpha-D-glucose 1-phosphate(2-) <-> starch + phosphate  (intracellular)
   Genes: Pfl01_0349
   KEGG R02111, R06185

7. 1,4-alpha-D-Glucan:1,4-alpha-D-glucan 6-alpha-D-(1,4-alpha-D-glucano)-transferase, EC 2.4.1.18
   linear maltodextrin <-> starch  (intracellular)
   Genes: Pfl01_2536
   KEGG R02110, R06186

8. 1,4-alpha-D-Glucan glucanohydrolase, EC 3.2.1.1
   starch <-> starch + H2O  (intracellular)
   Genes: Pfl01_2535
   KEGG R02108, R06209

9. R09995
   alpha,alpha-trehalose <-> starch  (intracellular)
   Genes: Pfl01_2544 or Pfl01_2546 or Pfl01_2548
   KEGG R09995

10. ATP:alpha-D-glucose-1-phosphate adenylyltransferase, EC 2.7.7.27
   H(+) + ATP + alpha-D-glucose 1-phosphate(2-) <-> diphosphate(3-) + ADP-D-glucose  (intracellular)
   KEGG R00948

11. ADP-glucose:1,4-alpha-D-glucan 4-alpha-D-glucosyltransferase, EC 2.4.1.21
   linear maltodextrin + ADP <-> ADP-D-glucose + linear maltodextrin  (intracellular)
   Genes: Pfl01_2549
   KEGG R02421, R06049

12. 1,4-alpha-D-Glucan:1,4-alpha-D-glucan 4-alpha-D-glycosyltransferase, EC 2.4.1.25
   maltose <-> D-glucopyranose + linear maltodextrin  (intracellular)
   Genes: Pfl01_2547
   KEGG R05196, R06069

13. alpha-maltose 1-phosphate:(1->4)-alpha-D-glucan 4-alpha-D-maltosyltransferase, EC 2.4.99.16
   linear maltodextrin + phosphate <-> alpha-maltose 1-phosphate + linear maltodextrin  (intracellular)
   Genes: Pfl01_2534
   KEGG R09994

14. ATP:alpha-D-glucose 6-phosphotransferase, EC 2.7.1.1, 2.7.1.2
   H(+) + alpha-D-glucose 6-phosphate(2-) + ADP <-> ATP + alpha-D-glucose  (intracellular)
   Genes: Pfl01_4374
   KEGG R01786

15. D-Glucoside glucohydrolase, EC 3.2.1.21
   H2O + D-glucoside <-> a primary alcohol + alpha-D-glucose  (intracellular)
   Genes: Pfl01_1297
   KEGG R03527

16. maltose glucohydrolase, EC 3.2.1.20
   maltose + H2O <-> 2 alpha-D-glucose  (intracellular)
   Genes: Pfl01_2547
   KEGG R00028, R06084

17. alpha-D-Glucose 6-phosphate phosphohydrolase, EC 3.1.3.9
   H2O + alpha-D-glucose 6-phosphate(2-) <-> phosphate + alpha-D-glucose  (intracellular)
   Genes: Pfl01_4374
   KEGG R01788

18. UDP-glucose:NAD+ 6-oxidoreductase, EC 1.1.1.22
   H2O + UDP-D-glucose(2-) + 2 NAD(+) <-> 3 H(+) + 2 NADH(2-) + UDP-alpha-D-glucuronate(3-)  (intracellular)
   Genes: Pfl01_2024 or Pfl01_2817 or Pfl01_2848 or Pfl01_4070 or MetaCyc_GJBD_2063_MONOMER or MetaCyc_GJBD_2863_MONOMER or MetaCyc_GJBD_2894_MONOMER or MetaCyc_GJBD_4124_MONOMER
   KEGG R00286

19. UDP-glucuronate 4-epimerase, EC 5.1.3.6
   UDP-alpha-D-galacturonate <-> UDP-alpha-D-glucuronate(3-)  (intracellular)
   Genes: Pfl01_4071
   KEGG R01385

20. ATP:D-fructose 6-phosphotransferase, EC 2.7.1.1, 2.7.1.4
   H(+) + ADP + beta-D-fructofuranose 6-phosphate(2-) <-> beta-D-fructofuranose + ATP  (intracellular)
   Genes: Pfl01_2634
   KEGG R00760, R00867

21. cellobiose glucohydrolase, EC 3.2.1.21
   H2O + cellobiose <-> 2 beta-D-glucose  (intracellular)
   Genes: Pfl01_1297
   KEGG R00026

22. 1,4-beta-D-Glucan glucohydrolase, EC 3.2.1.21
   H2O + Cellulose <-> beta-D-glucose + Cellulose  (intracellular)
   Genes: Pfl01_1297
   KEGG R02887, R06077

23. Maltose alpha-D-glucosylmutase, EC 5.4.99.16, 5.4.99.6
   alpha,alpha-trehalose <-> maltose  (intracellular)
   Genes: Pfl01_2535
   KEGG R01557, R06218

24. beta-D-Glucose 1-phosphate 1,6-phosphomutase, EC 5.4.2.6
   beta-D-glucose 1-phosphate(2-) <-> beta-D-glucose 6-phosphate(2-)  (intracellular)
   KEGG R02728

Subsystem: Starch and sucrose metabolism